Arginine and proline metabolism in an organism or community that the file does not name
Subsystem of BOFsensitivity_PA (jdtibochab/sensitivityAnalysis), a genome-scale metabolic model of an organism or community that the file does not name. It holds 36 reactions and 21 genes.

- 4-Aminobutanoate + L-Histidine → H2O + Homocarnosine in the cytosol. alpha-Aminobutyryl histidine hydrolase (EC 3.4.13.3), encoded by maker_Scaffold_20-augustus-gene-0.58.
- L-Arginine + H+ + H2O → L-Citrulline + Ammonium in the cytosol. arginine deiminase (EC 3.5.3.6), no gene assigned.
- L-Arginine + ATP + tRNA(Arg) → AMP + L-Arginyl-tRNA(Arg) + Diphosphate in the cytosol. arginine---tRNA ligase (EC 6.1.1.19), encoded by maker_Scaffold_2903-augustus-gene-0.12.
- L-Glutamate 5-phosphate + H+ + Nicotinamide adenine dinucleotide phosphate - reduced → L-Glutamate 5-semialdehyde + Nicotinamide adenine dinucleotide phosphate + Phosphate in the cytosol. glutamate-5-semialdehyde dehydrogenase (EC 1.2.1.41), encoded by maker_Scaffold_239-augustus-gene-0.28.
- L-Glutamate 5-semialdehyde ⇌ 1-Pyrroline-5-carboxylate + H+ + H2O in the cytosol. Glutamate semialdehyde conversion, no gene assigned.
- 1-Pyrroline-5-carboxylate + 2 H+ + Nicotinamide adenine dinucleotide phosphate - reduced → Nicotinamide adenine dinucleotide phosphate + L-Proline in the cytosol. pyrroline-5-carboxylate reductase (EC 1.5.1.2), encoded by (maker_Scaffold_1550-augustus-gene-0.38) or (maker_Scaffold_520-augustus-gene-0.189).
- ATP + L-Proline + tRNA(Pro) → AMP + Diphosphate + L-Prolyl-tRNA(Pro) in the cytosol. proline---tRNA ligase (EC 6.1.1.15), encoded by maker_Scaffold_1137-augustus-gene-0.116.
- L-Glutamate 5-phosphate + H+ + Nicotinamide adenine dinucleotide phosphate - reduced → L-Glutamate 5-semialdehyde + Nicotinamide adenine dinucleotide phosphate + Phosphate in the mitochondrion. glutamate-5-semialdehyde dehydrogenase, mitochondria (EC 1.2.1.41), encoded by maker_Scaffold_239-augustus-gene-0.28.
- 2-Oxoglutarate + L-Ornithine ⇌ L-Glutamate 5-semialdehyde + L-Glutamate in the mitochondrion. L-Ornithine:2-oxo-acid aminotransferase (EC 2.6.1.13), encoded by maker_Scaffold_1409-augustus-gene-0.42.
- L-Glutamate 5-semialdehyde + H2O + Nicotinamide adenine dinucleotide → L-Glutamate + 2 H+ + Nicotinamide adenine dinucleotide - reduced in the mitochondrion. L-glutamate gamma-semialdehyde:NAD+ oxidoreductase (EC 1.2.1.88), encoded by maker_Scaffold_1946-augustus-gene-0.22.
- N-Acetyl-L-glutamate 5-semialdehyde + L-Glutamate ⇌ N2-Acetyl-L-ornithine + 2-Oxoglutarate in the mitochondrion. acetylornithine transaminase, mitochondria (EC 2.6.1.11), encoded by genemark_Scaffold_617-abinit-gene-0.25.
- L-Glutamate 5-phosphate + H+ + Nicotinamide adenine dinucleotide phosphate - reduced → L-Glutamate 5-semialdehyde + Nicotinamide adenine dinucleotide phosphate + Phosphate in the peroxisome. glutamate-5-semialdehyde dehydrogenase, glyoxysome (EC 1.2.1.41), encoded by maker_Scaffold_239-augustus-gene-0.28.
- 2 L-Arginine + 3 H+ + 3 Nicotinamide adenine dinucleotide phosphate - reduced + 4 O2 → 2 L-Citrulline + 4 H2O + 3 Nicotinamide adenine dinucleotide phosphate + 2 Nitric oxide in the cytosol. nitric-oxide synthase (EC 1.14.13.39), encoded by maker_Scaffold_2097-snap-gene-0.17.
- L-Arginine + H+ + Nicotinamide adenine dinucleotide phosphate - reduced + O2 → H2O + Nicotinamide adenine dinucleotide phosphate + N-(omega)-Hydroxyarginine in the cytosol. L-Arginine,NADPH:oxygen oxidoreductase (N-(omega)-hydroxyarginine-forming) (EC 1.14.13.39), encoded by maker_Scaffold_2097-snap-gene-0.17.
- H+ + Nicotinamide adenine dinucleotide phosphate - reduced + 2 N-(omega)-Hydroxyarginine + 2 O2 → 2 L-Citrulline + 2 H2O + Nicotinamide adenine dinucleotide phosphate + 2 Nitric oxide in the cytosol. N-(omega)-Hydroxyarginine,NADPH:oxygen oxidoreductase (nitric-oxide-forming) (EC 1.14.13.39), encoded by maker_Scaffold_2097-snap-gene-0.17.
- 1-Pyrroline-5-carboxylate + 2 H+ + Nicotinamide adenine dinucleotide phosphate - reduced → Nicotinamide adenine dinucleotide phosphate + L-Proline in the mitochondrion. pyrroline-5-carboxylate reductase, mitochondria (EC 1.5.1.2), encoded by (maker_Scaffold_1550-augustus-gene-0.38) or (maker_Scaffold_520-augustus-gene-0.189).
- L-Arginine + H+ + H2O → L-Ornithine + Urea in the cytosol. L-Arginine amidinohydrolase (EC 3.5.3.1), no gene assigned.
- H+ + H2O + Urea → CO2 + 2 Ammonium in the cytosol. Urea amidohydrolase (EC 3.5.1.5), no gene assigned.
- 4-Aminobutanal + H2O + Nicotinamide adenine dinucleotide → 4-Aminobutanoate + 2 H+ + Nicotinamide adenine dinucleotide - reduced in the mitochondrion. aminobutyraldehyde dehydrogenase (EC 1.2.1.19), encoded by maker_Scaffold_1569-snap-gene-0.37.
- H2O + O2 + L-Phenylalanine → Hydrogen peroxide + Ammonium + Phenylpyruvate in the chloroplast. L-Phenylalanine:oxygen oxidoreductase (deaminating) (EC 1.4.3.2), encoded by maker_Scaffold_65-snap-gene-0.312.
- trans-4-Hydroxy-L-proline (protein-linked) + Nicotinamide adenine dinucleotide phosphate → 2 H+ + Nicotinamide adenine dinucleotide phosphate - reduced + 1-pyrroline-5-carboxylate in the cytosol. trans-4-Hydroxy-L-proline:NADP+ 5-oxidoreductase (EC 1.5.1.2), encoded by maker_Scaffold_609-augustus-gene-0.65. The enzyme was partially purified from two Chlorella species; Chlorella autotrophica, a euryhaline marine alga that responds to increases in salinity by accumulating proline and ions, and Chlorella saccharophila, which does not accumulate proline for  osmoregulation
- 2 H2O + Nicotinamide adenine dinucleotide + 1-pyrroline-5-carboxylate → H+ + Nicotinamide adenine dinucleotide - reduced + L-erythro-4-Hydroxyglutamate in the cytosol. L 1 pyrroline 3 hydroxy 5 carboxylate dehydrogenase (EC 1.2.1.88), encoded by maker_Scaffold_1946-augustus-gene-0.22. The enzyme was partially purified from two Chlorella species; Chlorella autotrophica, a euryhaline marine alga that responds to increases in salinity by accumulating proline and ions, and Chlorella saccharophila, which does not accumulate proline for  osmoregulation
- 2-Oxoglutarate + L-erythro-4-Hydroxyglutamate → L-Glutamate + (4R)-4-Hydroxy-2-oxoglutarate in the cytosol. L erythro 4 Hydroxyglutamate2 oxoglutarate aminotransferase (EC 1.2.1.88), encoded by maker_Scaffold_807-snap-gene-0.107. The enzyme was partially purified from two Chlorella species; Chlorella autotrophica, a euryhaline marine alga that responds to increases in salinity by accumulating proline and ions, and Chlorella saccharophila, which does not accumulate proline for  osmoregulation
- (4R)-4-Hydroxy-2-oxoglutarate ⇌ Glyoxylate + Pyruvate in the cytosol. 4-hydroxy-2-oxoglutarate glyoxylate-lyase (pyruvate-forming) (EC 4.1.3.16), encoded by maker_Scaffold_672-snap-gene-0.12.
- Acetyl-CoA + L-Glutamate → N-Acetyl-L-glutamate + Coenzyme A + H+ in the cytosol. amino-acid N-acetyltransferase (EC 2.3.1.1), encoded by genemark_Scaffold_719-abinit-gene-0.20.
- N-Acetyl-L-glutamate + ATP → N-Acetyl-L-glutamyl 5-phosphate + ADP in the cytosol. acetylglutamate kinase (EC 2.7.2.8), encoded by maker_Scaffold_285-augustus-gene-0.43.
- N-Acetyl-L-glutamyl 5-phosphate + H+ + Nicotinamide adenine dinucleotide phosphate - reduced → N-Acetyl-L-glutamate 5-semialdehyde + Nicotinamide adenine dinucleotide phosphate + Phosphate in the cytosol. N-acetyl-gamma-glutamyl-phosphate reductase (EC 1.2.1.38), encoded by maker_Scaffold_546-augustus-gene-0.13.
- N-Acetyl-L-glutamate 5-semialdehyde + L-Glutamate ⇌ N2-Acetyl-L-ornithine + 2-Oxoglutarate in the cytosol. acetylornithine transaminase (EC 2.6.1.11), encoded by genemark_Scaffold_617-abinit-gene-0.25.
- N2-Acetyl-L-ornithine + H2O → Acetate + L-Ornithine in the cytosol. acetylornithine deacetylase aminoacylase (EC 3.5.1.16, 3.5.1.14), encoded by maker_Scaffold_25-augustus-gene-0.72.
- N2-Acetyl-L-ornithine + L-Glutamate → N-Acetyl-L-glutamate + L-Ornithine in the cytosol. glutamate N-acetyltransferase (EC 2.3.1.35), encoded by genemark_Scaffold_1033-abinit-gene-0.25.
- N2-Acetyl-L-ornithine + Carbamoyl phosphate ⇌ H+ + Phosphate + accitl in the cytosol. carbamoyl-phosphate:N2-acetyl-L-ornithine carbamoyltransferase (EC 2.1.3.9), encoded by maker_Scaffold_93-augustus-gene-0.49.
- H+ + H2O + accitl → Acetate + L-Citrulline in the cytosol. N-acetyl-L-citrulline amidohydrolase (EC 3.5.1.16, 3.5.1.14, 3.4.17.-), encoded by maker_Scaffold_25-augustus-gene-0.72.
- 2 H2O + Nicotinamide adenine dinucleotide phosphate + 1-pyrroline-5-carboxylate → H+ + Nicotinamide adenine dinucleotide phosphate - reduced + L-erythro-4-Hydroxyglutamate in the cytosol. L 1 pyrroline 3 hydroxy 5 carboxylate dehydrogenase (EC 1.2.1.88), encoded by maker_Scaffold_1946-augustus-gene-0.22. The enzyme was partially purified from two Chlorella species; Chlorella autotrophica, a euryhaline marine alga that responds to increases in salinity by accumulating proline and ions, and Chlorella saccharophila, which does not accumulate proline for  osmoregulation
- H+ + H2O + 1-pyrroline-5-carboxylate → L-4-Hydroxyglutamate semialdehyde in the cytosol. L 1 Pyrroline 3 hydroxy 5 carboxylate spontaneous conversion to L 4 Hydroxyglutamate semialdehyde, no gene assigned. Spontaneous reaction
- H2O + Nicotinamide adenine dinucleotide + L-4-Hydroxyglutamate semialdehyde → 2 H+ + Nicotinamide adenine dinucleotide - reduced + L-erythro-4-Hydroxyglutamate in the cytosol. L 4 hydroxyglutamate semialdehyde dehydrogenase (EC 1.2.1.88), encoded by maker_Scaffold_807-snap-gene-0.107.
- trans-4-Hydroxy-L-proline (protein-linked) + Nicotinamide adenine dinucleotide → 2 H+ + Nicotinamide adenine dinucleotide - reduced + 1-pyrroline-5-carboxylate in the cytosol. trans-4-Hydroxy-L-proline:NADP+ 5-oxidoreductase (EC 1.5.1.2), encoded by maker_Scaffold_609-augustus-gene-0.65. The enzyme was partially purified from two Chlorella species; Chlorella autotrophica, a euryhaline marine alga that responds to increases in salinity by accumulating proline and ions, and Chlorella saccharophila, which does not accumulate proline for  osmoregulation